# Cardiolipin Biosynthesis CL(i-12:0/a-13:0/i-16:0/a-17:0)[rac] (SMP0589278)

Organism: Rattus norvegicus
Category: Metabolite Pathway / Metabolic
Propagated by homology from SMP0357105

## Summary
Cardiolipin (CL) is an important component of the inner mitochondrial membrane where it constitutes about 20% of the total lipid composition. It is essential for the optimal function of numerous enzymes that are involved in mitochondrial energy metabolism (Wikipedia). Cardiolipin biosynthesis occurs mainly in the mitochondria, but there also exists an alternative synthesis route for CDP-diacylglycerol that takes place in the endoplasmic reticulum. This second route may supplement this pathway. All membrane-localized enzymes are coloured dark green in the image. First, dihydroxyacetone phosphate (or glycerone phosphate) from glycolysis is used by the cytosolic enzyme glycerol-3-phosphate dehydrogenase [NAD(+)] to synthesize sn-glycerol 3-phosphate. Second, the mitochondrial outer membrane enzyme glycerol-3-phosphate acyltransferase esterifies an acyl-group to the sn-1 position of sn-glycerol 3-phosphate to form 1-acyl-sn-glycerol 3-phosphate (lysophosphatidic acid or LPA). Third, the enzyme 1-acyl-sn-glycerol-3-phosphate acyltransferase converts LPA into phosphatidic acid (PA or 1,2-diacyl-sn-glycerol 3-phosphate) by esterifying an acyl-group to the sn-2 position of the glycerol backbone. PA is then transferred to the inner mitochondrial membrane to continue cardiolipin synthesis. Fourth, magnesium-dependent phosphatidate cytidylyltransferase catalyzes the conversion of PA into CDP-diacylglycerol. Fifth, CDP-diacylglycerol--glycerol-3-phosphate 3-phosphatidyltransferase synthesizes phosphatidylglycerophosphate (PGP). Sixth, phosphatidylglycerophosphatase and protein-tyrosine phosphatase dephosphorylates PGP to form phosphatidylglycerol (PG). Last, cardiolipin synthase catalyzes the synthesis of cardiolipin by transferring a phosphatidyl group from a second CDP-diacylglycerol to PG. It requires a divalent metal cation cofactor.

## References
PMID 15057822, PMID 22673903, PMID 15489334, PMID 15632090